Model Exported from COBRA Toolbox (emilpaulitz/PCM): Water-water cycle (part 42 of 47)
Organism: an organism or community that the file does not name
1231 reactions and 67 genes.

1102. photosystem II (PSII_h_EXP_800), EC 1.10.3.9
   2 H2O, water [chloroplast] + 4 H+, proton [chloroplast] + 4 Photon [chloroplast] + 2 Plastoquinone-9 [chloroplast] + 0.0101535 prot_G00236 [chloroplast] + 0.00851752 prot_G00247 [chloroplast] + 0.0043989 prot_G00294 [chloroplast] + 0.00585607 prot_G00357 [chloroplast] + 0.00411388 prot_G00602 [chloroplast] + 0.00354605 prot_G00645 [chloroplast] + 0.00334461 prot_G00899 [chloroplast] + 0.0105954 prot_G00948 [chloroplast] + 0.00747528 prot_G01087 [chloroplast] + 0.0266649 prot_G01579 [chloroplast] + 0.0170967 prot_G01606 [chloroplast] + 0.0115563 prot_G01681 [chloroplast] + 0.0033811 prot_G01701 [chloroplast] + 0.0144323 prot_P56761 [chloroplast] + 0.00342562 prot_P56779 [chloroplast] + 0.00150243 prot_P56781 [chloroplast] + 0.0025454 prot_P56782 [chloroplast] + 0.00239724 prot_P56790 [chloroplast] + 0.00163125 prot_P60129 [chloroplast] + 0.00139477 prot_P61839 [chloroplast] + 0.00161446 prot_P62095 [chloroplast] + 0.00152104 prot_P62100 [chloroplast] + 0.00138054 prot_P62109 [chloroplast] + 0.00172321 prot_P62113 [chloroplast] -> O2, oxygen [chloroplast] + 4 H+, proton [thylakoidLumen] + 2 Plastoquinol-9 [chloroplast]
   Genes: ATSah_0_CG10340 and ATSah_0_CG10480 and ATSah_0_CG10890 and ATSah_0_CG11090 and ATSah_0_1G15510 and ATSah_0_1G42560 and ATSah_0_1G60130 and ATSah_0_1G70900 and ATSah_0_2G15380 and ATSah_0_2G30860 and ATSah_0_3G30240 and ATSah_0_3G46130 and ATSah_0_4G14820 and AtCg00070 and AtCg00080 and AtCg00220 and AtCg00270 and AtCg00300 and AtCg00550 and AtCg00560 and AtCg00570 and AtCg00580 and AtCg00690 and AtCg00700
   KEGG R09503; MetaNetX MNXR112923

1103. photosystem II (PSII_h_EXP_801), EC 1.10.3.9
   2 H2O, water [chloroplast] + 4 H+, proton [chloroplast] + 4 Photon [chloroplast] + 2 Plastoquinone-9 [chloroplast] + 0.0101535 prot_G00236 [chloroplast] + 0.00851752 prot_G00247 [chloroplast] + 0.0043989 prot_G00294 [chloroplast] + 0.00585607 prot_G00357 [chloroplast] + 0.00411388 prot_G00602 [chloroplast] + 0.00354605 prot_G00645 [chloroplast] + 0.00334461 prot_G00899 [chloroplast] + 0.0105954 prot_G00948 [chloroplast] + 0.00747528 prot_G01087 [chloroplast] + 0.0266649 prot_G01579 [chloroplast] + 0.0033811 prot_G01673 [chloroplast] + 0.0115563 prot_G01681 [chloroplast] + 0.0170967 prot_G01712 [chloroplast] + 0.0144323 prot_P56761 [chloroplast] + 0.00342562 prot_P56779 [chloroplast] + 0.00150243 prot_P56781 [chloroplast] + 0.0025454 prot_P56782 [chloroplast] + 0.00239724 prot_P56790 [chloroplast] + 0.00163125 prot_P60129 [chloroplast] + 0.00139477 prot_P61839 [chloroplast] + 0.00161446 prot_P62095 [chloroplast] + 0.00152104 prot_P62100 [chloroplast] + 0.00138054 prot_P62109 [chloroplast] + 0.00172321 prot_P62113 [chloroplast] -> O2, oxygen [chloroplast] + 4 H+, proton [thylakoidLumen] + 2 Plastoquinol-9 [chloroplast]
   Genes: ATSah_0_CG10340 and ATSah_0_CG10480 and ATSah_0_CG10880 and ATSah_0_CG11100 and ATSah_0_1G15510 and ATSah_0_1G42560 and ATSah_0_1G60130 and ATSah_0_1G70900 and ATSah_0_2G15380 and ATSah_0_2G30860 and ATSah_0_3G30240 and ATSah_0_3G46130 and ATSah_0_4G14820 and AtCg00070 and AtCg00080 and AtCg00220 and AtCg00270 and AtCg00300 and AtCg00550 and AtCg00560 and AtCg00570 and AtCg00580 and AtCg00690 and AtCg00700
   KEGG R09503; MetaNetX MNXR112923

1104. photosystem II (PSII_h_EXP_802), EC 1.10.3.9
   2 H2O, water [chloroplast] + 4 H+, proton [chloroplast] + 4 Photon [chloroplast] + 2 Plastoquinone-9 [chloroplast] + 0.0101535 prot_G00236 [chloroplast] + 0.00851752 prot_G00247 [chloroplast] + 0.0043989 prot_G00294 [chloroplast] + 0.00585607 prot_G00357 [chloroplast] + 0.00411388 prot_G00602 [chloroplast] + 0.00354605 prot_G00645 [chloroplast] + 0.00334461 prot_G00899 [chloroplast] + 0.0105954 prot_G00948 [chloroplast] + 0.00747528 prot_G01087 [chloroplast] + 0.0266649 prot_G01579 [chloroplast] + 0.0033811 prot_G01591 [chloroplast] + 0.0170967 prot_G01637 [chloroplast] + 0.0115563 prot_G01681 [chloroplast] + 0.0144323 prot_P56761 [chloroplast] + 0.00342562 prot_P56779 [chloroplast] + 0.00150243 prot_P56781 [chloroplast] + 0.0025454 prot_P56782 [chloroplast] + 0.00239724 prot_P56790 [chloroplast] + 0.00163125 prot_P60129 [chloroplast] + 0.00139477 prot_P61839 [chloroplast] + 0.00161446 prot_P62095 [chloroplast] + 0.00152104 prot_P62100 [chloroplast] + 0.00138054 prot_P62109 [chloroplast] + 0.00172321 prot_P62113 [chloroplast] -> O2, oxygen [chloroplast] + 4 H+, proton [thylakoidLumen] + 2 Plastoquinol-9 [chloroplast]
   Genes: ATSah_0_CG10340 and ATSah_0_CG10480 and ATSah_0_CG10980 and ATSah_0_CG10990 and ATSah_0_1G15510 and ATSah_0_1G42560 and ATSah_0_1G60130 and ATSah_0_1G70900 and ATSah_0_2G15380 and ATSah_0_2G30860 and ATSah_0_3G30240 and ATSah_0_3G46130 and ATSah_0_4G14820 and AtCg00070 and AtCg00080 and AtCg00220 and AtCg00270 and AtCg00300 and AtCg00550 and AtCg00560 and AtCg00570 and AtCg00580 and AtCg00690 and AtCg00700
   KEGG R09503; MetaNetX MNXR112923

1105. photosystem II (PSII_h_EXP_803), EC 1.10.3.9
   2 H2O, water [chloroplast] + 4 H+, proton [chloroplast] + 4 Photon [chloroplast] + 2 Plastoquinone-9 [chloroplast] + 0.0101535 prot_G00236 [chloroplast] + 0.00851752 prot_G00247 [chloroplast] + 0.0043989 prot_G00294 [chloroplast] + 0.00585607 prot_G00357 [chloroplast] + 0.00411388 prot_G00602 [chloroplast] + 0.00354605 prot_G00645 [chloroplast] + 0.00334461 prot_G00899 [chloroplast] + 0.0105954 prot_G00948 [chloroplast] + 0.00747528 prot_G01087 [chloroplast] + 0.0170967 prot_G01606 [chloroplast] + 0.0118793 prot_G01662 [chloroplast] + 0.0033811 prot_G01701 [chloroplast] + 0.0266649 prot_G01737 [chloroplast] + 0.0144323 prot_P56761 [chloroplast] + 0.00342562 prot_P56779 [chloroplast] + 0.00150243 prot_P56781 [chloroplast] + 0.0025454 prot_P56782 [chloroplast] + 0.00239724 prot_P56790 [chloroplast] + 0.00163125 prot_P60129 [chloroplast] + 0.00139477 prot_P61839 [chloroplast] + 0.00161446 prot_P62095 [chloroplast] + 0.00152104 prot_P62100 [chloroplast] + 0.00138054 prot_P62109 [chloroplast] + 0.00172321 prot_P62113 [chloroplast] -> O2, oxygen [chloroplast] + 4 H+, proton [thylakoidLumen] + 2 Plastoquinol-9 [chloroplast]
   Genes: ATSah_0_CG10150 and ATSah_0_CG10660 and ATSah_0_CG10890 and ATSah_0_CG11090 and ATSah_0_1G15510 and ATSah_0_1G42560 and ATSah_0_1G60130 and ATSah_0_1G70900 and ATSah_0_2G15380 and ATSah_0_2G30860 and ATSah_0_3G30240 and ATSah_0_3G46130 and ATSah_0_4G14820 and AtCg00070 and AtCg00080 and AtCg00220 and AtCg00270 and AtCg00300 and AtCg00550 and AtCg00560 and AtCg00570 and AtCg00580 and AtCg00690 and AtCg00700
   KEGG R09503; MetaNetX MNXR112923

1106. photosystem II (PSII_h_EXP_804), EC 1.10.3.9
   2 H2O, water [chloroplast] + 4 H+, proton [chloroplast] + 4 Photon [chloroplast] + 2 Plastoquinone-9 [chloroplast] + 0.0101535 prot_G00236 [chloroplast] + 0.00851752 prot_G00247 [chloroplast] + 0.0043989 prot_G00294 [chloroplast] + 0.00585607 prot_G00357 [chloroplast] + 0.00411388 prot_G00602 [chloroplast] + 0.00354605 prot_G00645 [chloroplast] + 0.00334461 prot_G00899 [chloroplast] + 0.0105954 prot_G00948 [chloroplast] + 0.00747528 prot_G01087 [chloroplast] + 0.0118793 prot_G01662 [chloroplast] + 0.0033811 prot_G01673 [chloroplast] + 0.0170967 prot_G01712 [chloroplast] + 0.0266649 prot_G01737 [chloroplast] + 0.0144323 prot_P56761 [chloroplast] + 0.00342562 prot_P56779 [chloroplast] + 0.00150243 prot_P56781 [chloroplast] + 0.0025454 prot_P56782 [chloroplast] + 0.00239724 prot_P56790 [chloroplast] + 0.00163125 prot_P60129 [chloroplast] + 0.00139477 prot_P61839 [chloroplast] + 0.00161446 prot_P62095 [chloroplast] + 0.00152104 prot_P62100 [chloroplast] + 0.00138054 prot_P62109 [chloroplast] + 0.00172321 prot_P62113 [chloroplast] -> O2, oxygen [chloroplast] + 4 H+, proton [thylakoidLumen] + 2 Plastoquinol-9 [chloroplast]
   Genes: ATSah_0_CG10150 and ATSah_0_CG10660 and ATSah_0_CG10880 and ATSah_0_CG11100 and ATSah_0_1G15510 and ATSah_0_1G42560 and ATSah_0_1G60130 and ATSah_0_1G70900 and ATSah_0_2G15380 and ATSah_0_2G30860 and ATSah_0_3G30240 and ATSah_0_3G46130 and ATSah_0_4G14820 and AtCg00070 and AtCg00080 and AtCg00220 and AtCg00270 and AtCg00300 and AtCg00550 and AtCg00560 and AtCg00570 and AtCg00580 and AtCg00690 and AtCg00700
   KEGG R09503; MetaNetX MNXR112923

1107. photosystem II (PSII_h_EXP_805), EC 1.10.3.9
   2 H2O, water [chloroplast] + 4 H+, proton [chloroplast] + 4 Photon [chloroplast] + 2 Plastoquinone-9 [chloroplast] + 0.0101535 prot_G00236 [chloroplast] + 0.00851752 prot_G00247 [chloroplast] + 0.0043989 prot_G00294 [chloroplast] + 0.00585607 prot_G00357 [chloroplast] + 0.00411388 prot_G00602 [chloroplast] + 0.00354605 prot_G00645 [chloroplast] + 0.00334461 prot_G00899 [chloroplast] + 0.0105954 prot_G00948 [chloroplast] + 0.00747528 prot_G01087 [chloroplast] + 0.0033811 prot_G01591 [chloroplast] + 0.0170967 prot_G01606 [chloroplast] + 0.0266649 prot_G01623 [chloroplast] + 0.0118793 prot_G01662 [chloroplast] + 0.0144323 prot_P56761 [chloroplast] + 0.00342562 prot_P56779 [chloroplast] + 0.00150243 prot_P56781 [chloroplast] + 0.0025454 prot_P56782 [chloroplast] + 0.00239724 prot_P56790 [chloroplast] + 0.00163125 prot_P60129 [chloroplast] + 0.00139477 prot_P61839 [chloroplast] + 0.00161446 prot_P62095 [chloroplast] + 0.00152104 prot_P62100 [chloroplast] + 0.00138054 prot_P62109 [chloroplast] + 0.00172321 prot_P62113 [chloroplast] -> O2, oxygen [chloroplast] + 4 H+, proton [thylakoidLumen] + 2 Plastoquinol-9 [chloroplast]
   Genes: ATSah_0_CG10150 and ATSah_0_CG10560 and ATSah_0_CG10990 and ATSah_0_CG11090 and ATSah_0_1G15510 and ATSah_0_1G42560 and ATSah_0_1G60130 and ATSah_0_1G70900 and ATSah_0_2G15380 and ATSah_0_2G30860 and ATSah_0_3G30240 and ATSah_0_3G46130 and ATSah_0_4G14820 and AtCg00070 and AtCg00080 and AtCg00220 and AtCg00270 and AtCg00300 and AtCg00550 and AtCg00560 and AtCg00570 and AtCg00580 and AtCg00690 and AtCg00700
   KEGG R09503; MetaNetX MNXR112923

1108. photosystem II (PSII_h_EXP_806), EC 1.10.3.9
   2 H2O, water [chloroplast] + 4 H+, proton [chloroplast] + 4 Photon [chloroplast] + 2 Plastoquinone-9 [chloroplast] + 0.0101535 prot_G00236 [chloroplast] + 0.00851752 prot_G00247 [chloroplast] + 0.0043989 prot_G00294 [chloroplast] + 0.00585607 prot_G00357 [chloroplast] + 0.00411388 prot_G00602 [chloroplast] + 0.00354605 prot_G00645 [chloroplast] + 0.00334461 prot_G00899 [chloroplast] + 0.0105954 prot_G00948 [chloroplast] + 0.00747528 prot_G01087 [chloroplast] + 0.0266649 prot_G01623 [chloroplast] + 0.0170967 prot_G01637 [chloroplast] + 0.0118793 prot_G01662 [chloroplast] + 0.0033811 prot_G01673 [chloroplast] + 0.0144323 prot_P56761 [chloroplast] + 0.00342562 prot_P56779 [chloroplast] + 0.00150243 prot_P56781 [chloroplast] + 0.0025454 prot_P56782 [chloroplast] + 0.00239724 prot_P56790 [chloroplast] + 0.00163125 prot_P60129 [chloroplast] + 0.00139477 prot_P61839 [chloroplast] + 0.00161446 prot_P62095 [chloroplast] + 0.00152104 prot_P62100 [chloroplast] + 0.00138054 prot_P62109 [chloroplast] + 0.00172321 prot_P62113 [chloroplast] -> O2, oxygen [chloroplast] + 4 H+, proton [thylakoidLumen] + 2 Plastoquinol-9 [chloroplast]
   Genes: ATSah_0_CG10150 and ATSah_0_CG10560 and ATSah_0_CG10980 and ATSah_0_CG11100 and ATSah_0_1G15510 and ATSah_0_1G42560 and ATSah_0_1G60130 and ATSah_0_1G70900 and ATSah_0_2G15380 and ATSah_0_2G30860 and ATSah_0_3G30240 and ATSah_0_3G46130 and ATSah_0_4G14820 and AtCg00070 and AtCg00080 and AtCg00220 and AtCg00270 and AtCg00300 and AtCg00550 and AtCg00560 and AtCg00570 and AtCg00580 and AtCg00690 and AtCg00700
   KEGG R09503; MetaNetX MNXR112923

1109. photosystem II (PSII_h_EXP_807), EC 1.10.3.9
   2 H2O, water [chloroplast] + 4 H+, proton [chloroplast] + 4 Photon [chloroplast] + 2 Plastoquinone-9 [chloroplast] + 0.0101535 prot_G00236 [chloroplast] + 0.00851752 prot_G00247 [chloroplast] + 0.0043989 prot_G00294 [chloroplast] + 0.00585607 prot_G00357 [chloroplast] + 0.00411388 prot_G00602 [chloroplast] + 0.00354605 prot_G00645 [chloroplast] + 0.00334461 prot_G00899 [chloroplast] + 0.0105954 prot_G00948 [chloroplast] + 0.00747528 prot_G01087 [chloroplast] + 0.0170967 prot_G01606 [chloroplast] + 0.0266649 prot_G01623 [chloroplast] + 0.0033811 prot_G01673 [chloroplast] + 0.0118793 prot_G01704 [chloroplast] + 0.0144323 prot_P56761 [chloroplast] + 0.00342562 prot_P56779 [chloroplast] + 0.00150243 prot_P56781 [chloroplast] + 0.0025454 prot_P56782 [chloroplast] + 0.00239724 prot_P56790 [chloroplast] + 0.00163125 prot_P60129 [chloroplast] + 0.00139477 prot_P61839 [chloroplast] + 0.00161446 prot_P62095 [chloroplast] + 0.00152104 prot_P62100 [chloroplast] + 0.00138054 prot_P62109 [chloroplast] + 0.00172321 prot_P62113 [chloroplast] -> O2, oxygen [chloroplast] + 4 H+, proton [thylakoidLumen] + 2 Plastoquinol-9 [chloroplast]
   Genes: ATSah_0_CG10040 and ATSah_0_CG10560 and ATSah_0_CG11090 and ATSah_0_CG11100 and ATSah_0_1G15510 and ATSah_0_1G42560 and ATSah_0_1G60130 and ATSah_0_1G70900 and ATSah_0_2G15380 and ATSah_0_2G30860 and ATSah_0_3G30240 and ATSah_0_3G46130 and ATSah_0_4G14820 and AtCg00070 and AtCg00080 and AtCg00220 and AtCg00270 and AtCg00300 and AtCg00550 and AtCg00560 and AtCg00570 and AtCg00580 and AtCg00690 and AtCg00700
   KEGG R09503; MetaNetX MNXR112923

1110. photosystem II (PSII_h_EXP_808), EC 1.10.3.9
   2 H2O, water [chloroplast] + 4 H+, proton [chloroplast] + 4 Photon [chloroplast] + 2 Plastoquinone-9 [chloroplast] + 0.0101535 prot_G00236 [chloroplast] + 0.00851752 prot_G00247 [chloroplast] + 0.0043989 prot_G00294 [chloroplast] + 0.00585607 prot_G00357 [chloroplast] + 0.00411388 prot_G00602 [chloroplast] + 0.00354605 prot_G00645 [chloroplast] + 0.00334461 prot_G00899 [chloroplast] + 0.0105954 prot_G00948 [chloroplast] + 0.00747528 prot_G01087 [chloroplast] + 0.0033811 prot_G01591 [chloroplast] + 0.0170967 prot_G01637 [chloroplast] + 0.0118793 prot_G01662 [chloroplast] + 0.0266649 prot_G01737 [chloroplast] + 0.0144323 prot_P56761 [chloroplast] + 0.00342562 prot_P56779 [chloroplast] + 0.00150243 prot_P56781 [chloroplast] + 0.0025454 prot_P56782 [chloroplast] + 0.00239724 prot_P56790 [chloroplast] + 0.00163125 prot_P60129 [chloroplast] + 0.00139477 prot_P61839 [chloroplast] + 0.00161446 prot_P62095 [chloroplast] + 0.00152104 prot_P62100 [chloroplast] + 0.00138054 prot_P62109 [chloroplast] + 0.00172321 prot_P62113 [chloroplast] -> O2, oxygen [chloroplast] + 4 H+, proton [thylakoidLumen] + 2 Plastoquinol-9 [chloroplast]
   Genes: ATSah_0_CG10150 and ATSah_0_CG10660 and ATSah_0_CG10980 and ATSah_0_CG10990 and ATSah_0_1G15510 and ATSah_0_1G42560 and ATSah_0_1G60130 and ATSah_0_1G70900 and ATSah_0_2G15380 and ATSah_0_2G30860 and ATSah_0_3G30240 and ATSah_0_3G46130 and ATSah_0_4G14820 and AtCg00070 and AtCg00080 and AtCg00220 and AtCg00270 and AtCg00300 and AtCg00550 and AtCg00560 and AtCg00570 and AtCg00580 and AtCg00690 and AtCg00700
   KEGG R09503; MetaNetX MNXR112923

1111. photosystem II (PSII_h_EXP_809), EC 1.10.3.9
   2 H2O, water [chloroplast] + 4 H+, proton [chloroplast] + 4 Photon [chloroplast] + 2 Plastoquinone-9 [chloroplast] + 0.0101535 prot_G00236 [chloroplast] + 0.00851752 prot_G00247 [chloroplast] + 0.0043989 prot_G00294 [chloroplast] + 0.00585607 prot_G00357 [chloroplast] + 0.00411388 prot_G00602 [chloroplast] + 0.00354605 prot_G00645 [chloroplast] + 0.00334461 prot_G00899 [chloroplast] + 0.0105954 prot_G00948 [chloroplast] + 0.00747528 prot_G01087 [chloroplast] + 0.0033811 prot_G01591 [chloroplast] + 0.0170967 prot_G01606 [chloroplast] + 0.0118793 prot_G01704 [chloroplast] + 0.0266649 prot_G01737 [chloroplast] + 0.0144323 prot_P56761 [chloroplast] + 0.00342562 prot_P56779 [chloroplast] + 0.00150243 prot_P56781 [chloroplast] + 0.0025454 prot_P56782 [chloroplast] + 0.00239724 prot_P56790 [chloroplast] + 0.00163125 prot_P60129 [chloroplast] + 0.00139477 prot_P61839 [chloroplast] + 0.00161446 prot_P62095 [chloroplast] + 0.00152104 prot_P62100 [chloroplast] + 0.00138054 prot_P62109 [chloroplast] + 0.00172321 prot_P62113 [chloroplast] -> O2, oxygen [chloroplast] + 4 H+, proton [thylakoidLumen] + 2 Plastoquinol-9 [chloroplast]
   Genes: ATSah_0_CG10040 and ATSah_0_CG10660 and ATSah_0_CG10990 and ATSah_0_CG11090 and ATSah_0_1G15510 and ATSah_0_1G42560 and ATSah_0_1G60130 and ATSah_0_1G70900 and ATSah_0_2G15380 and ATSah_0_2G30860 and ATSah_0_3G30240 and ATSah_0_3G46130 and ATSah_0_4G14820 and AtCg00070 and AtCg00080 and AtCg00220 and AtCg00270 and AtCg00300 and AtCg00550 and AtCg00560 and AtCg00570 and AtCg00580 and AtCg00690 and AtCg00700
   KEGG R09503; MetaNetX MNXR112923

1112. photosystem II (PSII_h_EXP_81), EC 1.10.3.9
   2 H2O, water [chloroplast] + 4 H+, proton [chloroplast] + 4 Photon [chloroplast] + 2 Plastoquinone-9 [chloroplast] + 0.0101535 prot_G00236 [chloroplast] + 0.00851752 prot_G00247 [chloroplast] + 0.0043989 prot_G00294 [chloroplast] + 0.00585607 prot_G00357 [chloroplast] + 0.00411388 prot_G00602 [chloroplast] + 0.00354605 prot_G00645 [chloroplast] + 0.00334461 prot_G00899 [chloroplast] + 0.00721216 prot_G00996 [chloroplast] + 0.0106338 prot_G01424 [chloroplast] + 0.0033811 prot_G01591 [chloroplast] + 0.0170967 prot_G01712 [chloroplast] + 0.0118793 prot_G01719 [chloroplast] + 0.0266649 prot_G01748 [chloroplast] + 0.0144323 prot_P56761 [chloroplast] + 0.00342562 prot_P56779 [chloroplast] + 0.00150243 prot_P56781 [chloroplast] + 0.0025454 prot_P56782 [chloroplast] + 0.00239724 prot_P56790 [chloroplast] + 0.00163125 prot_P60129 [chloroplast] + 0.00139477 prot_P61839 [chloroplast] + 0.00161446 prot_P62095 [chloroplast] + 0.00152104 prot_P62100 [chloroplast] + 0.00138054 prot_P62109 [chloroplast] + 0.00172321 prot_P62113 [chloroplast] -> O2, oxygen [chloroplast] + 4 H+, proton [thylakoidLumen] + 2 Plastoquinol-9 [chloroplast]
   Genes: ATSah_0_CG10210 and ATSah_0_CG10880 and ATSah_0_CG10990 and ATSah_0_CG11620 and ATSah_0_1G15510 and ATSah_0_1G42560 and ATSah_0_1G60130 and ATSah_0_1G70900 and ATSah_0_2G15380 and ATSah_0_2G30860 and ATSah_0_3G30240 and ATSah_0_4G29200 and ATSah_0_5G64760 and AtCg00070 and AtCg00080 and AtCg00220 and AtCg00270 and AtCg00300 and AtCg00550 and AtCg00560 and AtCg00570 and AtCg00580 and AtCg00690 and AtCg00700
   KEGG R09503; MetaNetX MNXR112923

1113. photosystem II (PSII_h_EXP_810), EC 1.10.3.9
   2 H2O, water [chloroplast] + 4 H+, proton [chloroplast] + 4 Photon [chloroplast] + 2 Plastoquinone-9 [chloroplast] + 0.0101535 prot_G00236 [chloroplast] + 0.00851752 prot_G00247 [chloroplast] + 0.0043989 prot_G00294 [chloroplast] + 0.00585607 prot_G00357 [chloroplast] + 0.00411388 prot_G00602 [chloroplast] + 0.00354605 prot_G00645 [chloroplast] + 0.00334461 prot_G00899 [chloroplast] + 0.0105954 prot_G00948 [chloroplast] + 0.00747528 prot_G01087 [chloroplast] + 0.0170967 prot_G01637 [chloroplast] + 0.0033811 prot_G01673 [chloroplast] + 0.0118793 prot_G01704 [chloroplast] + 0.0266649 prot_G01737 [chloroplast] + 0.0144323 prot_P56761 [chloroplast] + 0.00342562 prot_P56779 [chloroplast] + 0.00150243 prot_P56781 [chloroplast] + 0.0025454 prot_P56782 [chloroplast] + 0.00239724 prot_P56790 [chloroplast] + 0.00163125 prot_P60129 [chloroplast] + 0.00139477 prot_P61839 [chloroplast] + 0.00161446 prot_P62095 [chloroplast] + 0.00152104 prot_P62100 [chloroplast] + 0.00138054 prot_P62109 [chloroplast] + 0.00172321 prot_P62113 [chloroplast] -> O2, oxygen [chloroplast] + 4 H+, proton [thylakoidLumen] + 2 Plastoquinol-9 [chloroplast]
   Genes: ATSah_0_CG10040 and ATSah_0_CG10660 and ATSah_0_CG10980 and ATSah_0_CG11100 and ATSah_0_1G15510 and ATSah_0_1G42560 and ATSah_0_1G60130 and ATSah_0_1G70900 and ATSah_0_2G15380 and ATSah_0_2G30860 and ATSah_0_3G30240 and ATSah_0_3G46130 and ATSah_0_4G14820 and AtCg00070 and AtCg00080 and AtCg00220 and AtCg00270 and AtCg00300 and AtCg00550 and AtCg00560 and AtCg00570 and AtCg00580 and AtCg00690 and AtCg00700
   KEGG R09503; MetaNetX MNXR112923

1114. photosystem II (PSII_h_EXP_811), EC 1.10.3.9
   2 H2O, water [chloroplast] + 4 H+, proton [chloroplast] + 4 Photon [chloroplast] + 2 Plastoquinone-9 [chloroplast] + 0.0101535 prot_G00236 [chloroplast] + 0.00851752 prot_G00247 [chloroplast] + 0.0043989 prot_G00294 [chloroplast] + 0.00585607 prot_G00357 [chloroplast] + 0.00411388 prot_G00602 [chloroplast] + 0.00354605 prot_G00645 [chloroplast] + 0.00334461 prot_G00899 [chloroplast] + 0.0105954 prot_G00948 [chloroplast] + 0.00747528 prot_G01087 [chloroplast] + 0.0115563 prot_G01681 [chloroplast] + 0.0033811 prot_G01701 [chloroplast] + 0.0170967 prot_G01712 [chloroplast] + 0.0266649 prot_G01737 [chloroplast] + 0.0144323 prot_P56761 [chloroplast] + 0.00342562 prot_P56779 [chloroplast] + 0.00150243 prot_P56781 [chloroplast] + 0.0025454 prot_P56782 [chloroplast] + 0.00239724 prot_P56790 [chloroplast] + 0.00163125 prot_P60129 [chloroplast] + 0.00139477 prot_P61839 [chloroplast] + 0.00161446 prot_P62095 [chloroplast] + 0.00152104 prot_P62100 [chloroplast] + 0.00138054 prot_P62109 [chloroplast] + 0.00172321 prot_P62113 [chloroplast] -> O2, oxygen [chloroplast] + 4 H+, proton [thylakoidLumen] + 2 Plastoquinol-9 [chloroplast]
   Genes: ATSah_0_CG10340 and ATSah_0_CG10660 and ATSah_0_CG10880 and ATSah_0_CG10890 and ATSah_0_1G15510 and ATSah_0_1G42560 and ATSah_0_1G60130 and ATSah_0_1G70900 and ATSah_0_2G15380 and ATSah_0_2G30860 and ATSah_0_3G30240 and ATSah_0_3G46130 and ATSah_0_4G14820 and AtCg00070 and AtCg00080 and AtCg00220 and AtCg00270 and AtCg00300 and AtCg00550 and AtCg00560 and AtCg00570 and AtCg00580 and AtCg00690 and AtCg00700
   KEGG R09503; MetaNetX MNXR112923

1115. photosystem II (PSII_h_EXP_812), EC 1.10.3.9
   2 H2O, water [chloroplast] + 4 H+, proton [chloroplast] + 4 Photon [chloroplast] + 2 Plastoquinone-9 [chloroplast] + 0.0101535 prot_G00236 [chloroplast] + 0.00851752 prot_G00247 [chloroplast] + 0.0043989 prot_G00294 [chloroplast] + 0.00585607 prot_G00357 [chloroplast] + 0.00411388 prot_G00602 [chloroplast] + 0.00354605 prot_G00645 [chloroplast] + 0.00334461 prot_G00899 [chloroplast] + 0.0105954 prot_G00948 [chloroplast] + 0.00747528 prot_G01087 [chloroplast] + 0.0266649 prot_G01623 [chloroplast] + 0.0170967 prot_G01637 [chloroplast] + 0.0115563 prot_G01681 [chloroplast] + 0.0033811 prot_G01701 [chloroplast] + 0.0144323 prot_P56761 [chloroplast] + 0.00342562 prot_P56779 [chloroplast] + 0.00150243 prot_P56781 [chloroplast] + 0.0025454 prot_P56782 [chloroplast] + 0.00239724 prot_P56790 [chloroplast] + 0.00163125 prot_P60129 [chloroplast] + 0.00139477 prot_P61839 [chloroplast] + 0.00161446 prot_P62095 [chloroplast] + 0.00152104 prot_P62100 [chloroplast] + 0.00138054 prot_P62109 [chloroplast] + 0.00172321 prot_P62113 [chloroplast] -> O2, oxygen [chloroplast] + 4 H+, proton [thylakoidLumen] + 2 Plastoquinol-9 [chloroplast]
   Genes: ATSah_0_CG10340 and ATSah_0_CG10560 and ATSah_0_CG10890 and ATSah_0_CG10980 and ATSah_0_1G15510 and ATSah_0_1G42560 and ATSah_0_1G60130 and ATSah_0_1G70900 and ATSah_0_2G15380 and ATSah_0_2G30860 and ATSah_0_3G30240 and ATSah_0_3G46130 and ATSah_0_4G14820 and AtCg00070 and AtCg00080 and AtCg00220 and AtCg00270 and AtCg00300 and AtCg00550 and AtCg00560 and AtCg00570 and AtCg00580 and AtCg00690 and AtCg00700
   KEGG R09503; MetaNetX MNXR112923

1116. photosystem II (PSII_h_EXP_813), EC 1.10.3.9
   2 H2O, water [chloroplast] + 4 H+, proton [chloroplast] + 4 Photon [chloroplast] + 2 Plastoquinone-9 [chloroplast] + 0.0101535 prot_G00236 [chloroplast] + 0.00851752 prot_G00247 [chloroplast] + 0.0043989 prot_G00294 [chloroplast] + 0.00585607 prot_G00357 [chloroplast] + 0.00411388 prot_G00602 [chloroplast] + 0.00354605 prot_G00645 [chloroplast] + 0.00334461 prot_G00899 [chloroplast] + 0.0105954 prot_G00948 [chloroplast] + 0.00747528 prot_G01087 [chloroplast] + 0.0033811 prot_G01591 [chloroplast] + 0.0266649 prot_G01623 [chloroplast] + 0.0115563 prot_G01681 [chloroplast] + 0.0170967 prot_G01712 [chloroplast] + 0.0144323 prot_P56761 [chloroplast] + 0.00342562 prot_P56779 [chloroplast] + 0.00150243 prot_P56781 [chloroplast] + 0.0025454 prot_P56782 [chloroplast] + 0.00239724 prot_P56790 [chloroplast] + 0.00163125 prot_P60129 [chloroplast] + 0.00139477 prot_P61839 [chloroplast] + 0.00161446 prot_P62095 [chloroplast] + 0.00152104 prot_P62100 [chloroplast] + 0.00138054 prot_P62109 [chloroplast] + 0.00172321 prot_P62113 [chloroplast] -> O2, oxygen [chloroplast] + 4 H+, proton [thylakoidLumen] + 2 Plastoquinol-9 [chloroplast]
   Genes: ATSah_0_CG10340 and ATSah_0_CG10560 and ATSah_0_CG10880 and ATSah_0_CG10990 and ATSah_0_1G15510 and ATSah_0_1G42560 and ATSah_0_1G60130 and ATSah_0_1G70900 and ATSah_0_2G15380 and ATSah_0_2G30860 and ATSah_0_3G30240 and ATSah_0_3G46130 and ATSah_0_4G14820 and AtCg00070 and AtCg00080 and AtCg00220 and AtCg00270 and AtCg00300 and AtCg00550 and AtCg00560 and AtCg00570 and AtCg00580 and AtCg00690 and AtCg00700
   KEGG R09503; MetaNetX MNXR112923

1117. photosystem II (PSII_h_EXP_814), EC 1.10.3.9
   2 H2O, water [chloroplast] + 4 H+, proton [chloroplast] + 4 Photon [chloroplast] + 2 Plastoquinone-9 [chloroplast] + 0.0101535 prot_G00236 [chloroplast] + 0.00851752 prot_G00247 [chloroplast] + 0.0043989 prot_G00294 [chloroplast] + 0.00585607 prot_G00357 [chloroplast] + 0.00411388 prot_G00602 [chloroplast] + 0.00354605 prot_G00645 [chloroplast] + 0.00334461 prot_G00899 [chloroplast] + 0.0105954 prot_G00948 [chloroplast] + 0.00747528 prot_G01087 [chloroplast] + 0.0170967 prot_G01606 [chloroplast] + 0.0118793 prot_G01662 [chloroplast] + 0.0033811 prot_G01701 [chloroplast] + 0.0266649 prot_G01722 [chloroplast] + 0.0144323 prot_P56761 [chloroplast] + 0.00342562 prot_P56779 [chloroplast] + 0.00150243 prot_P56781 [chloroplast] + 0.0025454 prot_P56782 [chloroplast] + 0.00239724 prot_P56790 [chloroplast] + 0.00163125 prot_P60129 [chloroplast] + 0.00139477 prot_P61839 [chloroplast] + 0.00161446 prot_P62095 [chloroplast] + 0.00152104 prot_P62100 [chloroplast] + 0.00138054 prot_P62109 [chloroplast] + 0.00172321 prot_P62113 [chloroplast] -> O2, oxygen [chloroplast] + 4 H+, proton [thylakoidLumen] + 2 Plastoquinol-9 [chloroplast]
   Genes: ATSah_0_CG10150 and ATSah_0_CG10620 and ATSah_0_CG10890 and ATSah_0_CG11090 and ATSah_0_1G15510 and ATSah_0_1G42560 and ATSah_0_1G60130 and ATSah_0_1G70900 and ATSah_0_2G15380 and ATSah_0_2G30860 and ATSah_0_3G30240 and ATSah_0_3G46130 and ATSah_0_4G14820 and AtCg00070 and AtCg00080 and AtCg00220 and AtCg00270 and AtCg00300 and AtCg00550 and AtCg00560 and AtCg00570 and AtCg00580 and AtCg00690 and AtCg00700
   KEGG R09503; MetaNetX MNXR112923

1118. photosystem II (PSII_h_EXP_815), EC 1.10.3.9
   2 H2O, water [chloroplast] + 4 H+, proton [chloroplast] + 4 Photon [chloroplast] + 2 Plastoquinone-9 [chloroplast] + 0.0101535 prot_G00236 [chloroplast] + 0.00851752 prot_G00247 [chloroplast] + 0.0043989 prot_G00294 [chloroplast] + 0.00585607 prot_G00357 [chloroplast] + 0.00411388 prot_G00602 [chloroplast] + 0.00354605 prot_G00645 [chloroplast] + 0.00334461 prot_G00899 [chloroplast] + 0.0105954 prot_G00948 [chloroplast] + 0.00747528 prot_G01087 [chloroplast] + 0.0118793 prot_G01662 [chloroplast] + 0.0033811 prot_G01673 [chloroplast] + 0.0170967 prot_G01712 [chloroplast] + 0.0266649 prot_G01722 [chloroplast] + 0.0144323 prot_P56761 [chloroplast] + 0.00342562 prot_P56779 [chloroplast] + 0.00150243 prot_P56781 [chloroplast] + 0.0025454 prot_P56782 [chloroplast] + 0.00239724 prot_P56790 [chloroplast] + 0.00163125 prot_P60129 [chloroplast] + 0.00139477 prot_P61839 [chloroplast] + 0.00161446 prot_P62095 [chloroplast] + 0.00152104 prot_P62100 [chloroplast] + 0.00138054 prot_P62109 [chloroplast] + 0.00172321 prot_P62113 [chloroplast] -> O2, oxygen [chloroplast] + 4 H+, proton [thylakoidLumen] + 2 Plastoquinol-9 [chloroplast]
   Genes: ATSah_0_CG10150 and ATSah_0_CG10620 and ATSah_0_CG10880 and ATSah_0_CG11100 and ATSah_0_1G15510 and ATSah_0_1G42560 and ATSah_0_1G60130 and ATSah_0_1G70900 and ATSah_0_2G15380 and ATSah_0_2G30860 and ATSah_0_3G30240 and ATSah_0_3G46130 and ATSah_0_4G14820 and AtCg00070 and AtCg00080 and AtCg00220 and AtCg00270 and AtCg00300 and AtCg00550 and AtCg00560 and AtCg00570 and AtCg00580 and AtCg00690 and AtCg00700
   KEGG R09503; MetaNetX MNXR112923

1119. photosystem II (PSII_h_EXP_816), EC 1.10.3.9
   2 H2O, water [chloroplast] + 4 H+, proton [chloroplast] + 4 Photon [chloroplast] + 2 Plastoquinone-9 [chloroplast] + 0.0101535 prot_G00236 [chloroplast] + 0.00851752 prot_G00247 [chloroplast] + 0.0043989 prot_G00294 [chloroplast] + 0.00585607 prot_G00357 [chloroplast] + 0.00411388 prot_G00602 [chloroplast] + 0.00354605 prot_G00645 [chloroplast] + 0.00334461 prot_G00899 [chloroplast] + 0.0105954 prot_G00948 [chloroplast] + 0.00747528 prot_G01087 [chloroplast] + 0.0170967 prot_G01606 [chloroplast] + 0.0033811 prot_G01673 [chloroplast] + 0.0115563 prot_G01681 [chloroplast] + 0.0266649 prot_G01748 [chloroplast] + 0.0144323 prot_P56761 [chloroplast] + 0.00342562 prot_P56779 [chloroplast] + 0.00150243 prot_P56781 [chloroplast] + 0.0025454 prot_P56782 [chloroplast] + 0.00239724 prot_P56790 [chloroplast] + 0.00163125 prot_P60129 [chloroplast] + 0.00139477 prot_P61839 [chloroplast] + 0.00161446 prot_P62095 [chloroplast] + 0.00152104 prot_P62100 [chloroplast] + 0.00138054 prot_P62109 [chloroplast] + 0.00172321 prot_P62113 [chloroplast] -> O2, oxygen [chloroplast] + 4 H+, proton [thylakoidLumen] + 2 Plastoquinol-9 [chloroplast]
   Genes: ATSah_0_CG10210 and ATSah_0_CG10340 and ATSah_0_CG11090 and ATSah_0_CG11100 and ATSah_0_1G15510 and ATSah_0_1G42560 and ATSah_0_1G60130 and ATSah_0_1G70900 and ATSah_0_2G15380 and ATSah_0_2G30860 and ATSah_0_3G30240 and ATSah_0_3G46130 and ATSah_0_4G14820 and AtCg00070 and AtCg00080 and AtCg00220 and AtCg00270 and AtCg00300 and AtCg00550 and AtCg00560 and AtCg00570 and AtCg00580 and AtCg00690 and AtCg00700
   KEGG R09503; MetaNetX MNXR112923

1120. photosystem II (PSII_h_EXP_817), EC 1.10.3.9
   2 H2O, water [chloroplast] + 4 H+, proton [chloroplast] + 4 Photon [chloroplast] + 2 Plastoquinone-9 [chloroplast] + 0.0101535 prot_G00236 [chloroplast] + 0.00851752 prot_G00247 [chloroplast] + 0.0043989 prot_G00294 [chloroplast] + 0.00585607 prot_G00357 [chloroplast] + 0.00411388 prot_G00602 [chloroplast] + 0.00354605 prot_G00645 [chloroplast] + 0.00334461 prot_G00899 [chloroplast] + 0.0105954 prot_G00948 [chloroplast] + 0.00747528 prot_G01087 [chloroplast] + 0.0033811 prot_G01591 [chloroplast] + 0.0170967 prot_G01637 [chloroplast] + 0.0118793 prot_G01662 [chloroplast] + 0.0266649 prot_G01722 [chloroplast] + 0.0144323 prot_P56761 [chloroplast] + 0.00342562 prot_P56779 [chloroplast] + 0.00150243 prot_P56781 [chloroplast] + 0.0025454 prot_P56782 [chloroplast] + 0.00239724 prot_P56790 [chloroplast] + 0.00163125 prot_P60129 [chloroplast] + 0.00139477 prot_P61839 [chloroplast] + 0.00161446 prot_P62095 [chloroplast] + 0.00152104 prot_P62100 [chloroplast] + 0.00138054 prot_P62109 [chloroplast] + 0.00172321 prot_P62113 [chloroplast] -> O2, oxygen [chloroplast] + 4 H+, proton [thylakoidLumen] + 2 Plastoquinol-9 [chloroplast]
   Genes: ATSah_0_CG10150 and ATSah_0_CG10620 and ATSah_0_CG10980 and ATSah_0_CG10990 and ATSah_0_1G15510 and ATSah_0_1G42560 and ATSah_0_1G60130 and ATSah_0_1G70900 and ATSah_0_2G15380 and ATSah_0_2G30860 and ATSah_0_3G30240 and ATSah_0_3G46130 and ATSah_0_4G14820 and AtCg00070 and AtCg00080 and AtCg00220 and AtCg00270 and AtCg00300 and AtCg00550 and AtCg00560 and AtCg00570 and AtCg00580 and AtCg00690 and AtCg00700
   KEGG R09503; MetaNetX MNXR112923

1121. photosystem II (PSII_h_EXP_818), EC 1.10.3.9
   2 H2O, water [chloroplast] + 4 H+, proton [chloroplast] + 4 Photon [chloroplast] + 2 Plastoquinone-9 [chloroplast] + 0.0101535 prot_G00236 [chloroplast] + 0.00851752 prot_G00247 [chloroplast] + 0.0043989 prot_G00294 [chloroplast] + 0.00585607 prot_G00357 [chloroplast] + 0.00411388 prot_G00602 [chloroplast] + 0.00354605 prot_G00645 [chloroplast] + 0.00334461 prot_G00899 [chloroplast] + 0.0105954 prot_G00948 [chloroplast] + 0.00747528 prot_G01087 [chloroplast] + 0.0033811 prot_G01591 [chloroplast] + 0.0170967 prot_G01606 [chloroplast] + 0.0118793 prot_G01704 [chloroplast] + 0.0266649 prot_G01722 [chloroplast] + 0.0144323 prot_P56761 [chloroplast] + 0.00342562 prot_P56779 [chloroplast] + 0.00150243 prot_P56781 [chloroplast] + 0.0025454 prot_P56782 [chloroplast] + 0.00239724 prot_P56790 [chloroplast] + 0.00163125 prot_P60129 [chloroplast] + 0.00139477 prot_P61839 [chloroplast] + 0.00161446 prot_P62095 [chloroplast] + 0.00152104 prot_P62100 [chloroplast] + 0.00138054 prot_P62109 [chloroplast] + 0.00172321 prot_P62113 [chloroplast] -> O2, oxygen [chloroplast] + 4 H+, proton [thylakoidLumen] + 2 Plastoquinol-9 [chloroplast]
   Genes: ATSah_0_CG10040 and ATSah_0_CG10620 and ATSah_0_CG10990 and ATSah_0_CG11090 and ATSah_0_1G15510 and ATSah_0_1G42560 and ATSah_0_1G60130 and ATSah_0_1G70900 and ATSah_0_2G15380 and ATSah_0_2G30860 and ATSah_0_3G30240 and ATSah_0_3G46130 and ATSah_0_4G14820 and AtCg00070 and AtCg00080 and AtCg00220 and AtCg00270 and AtCg00300 and AtCg00550 and AtCg00560 and AtCg00570 and AtCg00580 and AtCg00690 and AtCg00700
   KEGG R09503; MetaNetX MNXR112923

1122. photosystem II (PSII_h_EXP_819), EC 1.10.3.9
   2 H2O, water [chloroplast] + 4 H+, proton [chloroplast] + 4 Photon [chloroplast] + 2 Plastoquinone-9 [chloroplast] + 0.0101535 prot_G00236 [chloroplast] + 0.00851752 prot_G00247 [chloroplast] + 0.0043989 prot_G00294 [chloroplast] + 0.00585607 prot_G00357 [chloroplast] + 0.00411388 prot_G00602 [chloroplast] + 0.00354605 prot_G00645 [chloroplast] + 0.00334461 prot_G00899 [chloroplast] + 0.0105954 prot_G00948 [chloroplast] + 0.00747528 prot_G01087 [chloroplast] + 0.0170967 prot_G01637 [chloroplast] + 0.0033811 prot_G01673 [chloroplast] + 0.0118793 prot_G01704 [chloroplast] + 0.0266649 prot_G01722 [chloroplast] + 0.0144323 prot_P56761 [chloroplast] + 0.00342562 prot_P56779 [chloroplast] + 0.00150243 prot_P56781 [chloroplast] + 0.0025454 prot_P56782 [chloroplast] + 0.00239724 prot_P56790 [chloroplast] + 0.00163125 prot_P60129 [chloroplast] + 0.00139477 prot_P61839 [chloroplast] + 0.00161446 prot_P62095 [chloroplast] + 0.00152104 prot_P62100 [chloroplast] + 0.00138054 prot_P62109 [chloroplast] + 0.00172321 prot_P62113 [chloroplast] -> O2, oxygen [chloroplast] + 4 H+, proton [thylakoidLumen] + 2 Plastoquinol-9 [chloroplast]
   Genes: ATSah_0_CG10040 and ATSah_0_CG10620 and ATSah_0_CG10980 and ATSah_0_CG11100 and ATSah_0_1G15510 and ATSah_0_1G42560 and ATSah_0_1G60130 and ATSah_0_1G70900 and ATSah_0_2G15380 and ATSah_0_2G30860 and ATSah_0_3G30240 and ATSah_0_3G46130 and ATSah_0_4G14820 and AtCg00070 and AtCg00080 and AtCg00220 and AtCg00270 and AtCg00300 and AtCg00550 and AtCg00560 and AtCg00570 and AtCg00580 and AtCg00690 and AtCg00700
   KEGG R09503; MetaNetX MNXR112923

1123. photosystem II (PSII_h_EXP_82), EC 1.10.3.9
   2 H2O, water [chloroplast] + 4 H+, proton [chloroplast] + 4 Photon [chloroplast] + 2 Plastoquinone-9 [chloroplast] + 0.0101535 prot_G00236 [chloroplast] + 0.00851752 prot_G00247 [chloroplast] + 0.0043989 prot_G00294 [chloroplast] + 0.00585607 prot_G00357 [chloroplast] + 0.00411388 prot_G00602 [chloroplast] + 0.00354605 prot_G00645 [chloroplast] + 0.00334461 prot_G00899 [chloroplast] + 0.00721216 prot_G00996 [chloroplast] + 0.0106338 prot_G01424 [chloroplast] + 0.0266649 prot_G01579 [chloroplast] + 0.0118793 prot_G01693 [chloroplast] + 0.0033811 prot_G01701 [chloroplast] + 0.0170967 prot_G01712 [chloroplast] + 0.0144323 prot_P56761 [chloroplast] + 0.00342562 prot_P56779 [chloroplast] + 0.00150243 prot_P56781 [chloroplast] + 0.0025454 prot_P56782 [chloroplast] + 0.00239724 prot_P56790 [chloroplast] + 0.00163125 prot_P60129 [chloroplast] + 0.00139477 prot_P61839 [chloroplast] + 0.00161446 prot_P62095 [chloroplast] + 0.00152104 prot_P62100 [chloroplast] + 0.00138054 prot_P62109 [chloroplast] + 0.00172321 prot_P62113 [chloroplast] -> O2, oxygen [chloroplast] + 4 H+, proton [thylakoidLumen] + 2 Plastoquinol-9 [chloroplast]
   Genes: ATSah_0_CG10480 and ATSah_0_CG10880 and ATSah_0_CG10890 and ATSah_0_CG11420 and ATSah_0_1G15510 and ATSah_0_1G42560 and ATSah_0_1G60130 and ATSah_0_1G70900 and ATSah_0_2G15380 and ATSah_0_2G30860 and ATSah_0_3G30240 and ATSah_0_4G29200 and ATSah_0_5G64760 and AtCg00070 and AtCg00080 and AtCg00220 and AtCg00270 and AtCg00300 and AtCg00550 and AtCg00560 and AtCg00570 and AtCg00580 and AtCg00690 and AtCg00700
   KEGG R09503; MetaNetX MNXR112923

1124. photosystem II (PSII_h_EXP_820), EC 1.10.3.9
   2 H2O, water [chloroplast] + 4 H+, proton [chloroplast] + 4 Photon [chloroplast] + 2 Plastoquinone-9 [chloroplast] + 0.0101535 prot_G00236 [chloroplast] + 0.00851752 prot_G00247 [chloroplast] + 0.0043989 prot_G00294 [chloroplast] + 0.00585607 prot_G00357 [chloroplast] + 0.00411388 prot_G00602 [chloroplast] + 0.00354605 prot_G00645 [chloroplast] + 0.00334461 prot_G00899 [chloroplast] + 0.0105954 prot_G00948 [chloroplast] + 0.00747528 prot_G01087 [chloroplast] + 0.0115563 prot_G01681 [chloroplast] + 0.0033811 prot_G01701 [chloroplast] + 0.0170967 prot_G01712 [chloroplast] + 0.0266649 prot_G01722 [chloroplast] + 0.0144323 prot_P56761 [chloroplast] + 0.00342562 prot_P56779 [chloroplast] + 0.00150243 prot_P56781 [chloroplast] + 0.0025454 prot_P56782 [chloroplast] + 0.00239724 prot_P56790 [chloroplast] + 0.00163125 prot_P60129 [chloroplast] + 0.00139477 prot_P61839 [chloroplast] + 0.00161446 prot_P62095 [chloroplast] + 0.00152104 prot_P62100 [chloroplast] + 0.00138054 prot_P62109 [chloroplast] + 0.00172321 prot_P62113 [chloroplast] -> O2, oxygen [chloroplast] + 4 H+, proton [thylakoidLumen] + 2 Plastoquinol-9 [chloroplast]
   Genes: ATSah_0_CG10340 and ATSah_0_CG10620 and ATSah_0_CG10880 and ATSah_0_CG10890 and ATSah_0_1G15510 and ATSah_0_1G42560 and ATSah_0_1G60130 and ATSah_0_1G70900 and ATSah_0_2G15380 and ATSah_0_2G30860 and ATSah_0_3G30240 and ATSah_0_3G46130 and ATSah_0_4G14820 and AtCg00070 and AtCg00080 and AtCg00220 and AtCg00270 and AtCg00300 and AtCg00550 and AtCg00560 and AtCg00570 and AtCg00580 and AtCg00690 and AtCg00700
   KEGG R09503; MetaNetX MNXR112923